Path2Models BMID000000140853: One carbon pool by folate
Organism: Solibacter usitatus (strain Ellin6076)
22 reactions and 25 genes.
The model assigns no subsystems; reactions are grouped by the KEGG pathway of their KEGG reaction, so a group may be only a fragment of its pathway. Arrows are two-way because the pipeline did not curate directions.

- (6R)-5,10-methylenetetrahydrofolate + dUMP <-> dTMP + dihydrofolate(2-) in the intracellular. 5,10-Methylenetetrahydrofolate:dUMP C-methyltransferase (EC 2.1.1.45), encoded by Acid_4038 or MetaCyc_GHSK_4072_MONOMER. KEGG R02101.
- H(+) + dihydrofolate(2-) + NADPH <-> NADP(+) + (6S)-5,6,7,8-tetrahydrofolate in the intracellular. 5,6,7,8-tetrahydrofolate:NADP+ oxidoreductase (EC 1.5.1.3), no gene assigned. KEGG R00939.
- (6R)-5,10-methylenetetrahydrofolate + NADP(+) <-> (6R)-5,10-methenyltetrahydrofolate + NADPH in the intracellular. 5,10-methylenetetrahydrofolate:NADP+ oxidoreductase (EC 1.5.1.5), encoded by Acid_4780 or MetaCyc_GHSK_4818_MONOMER. KEGG R01220.
- H2O + N(1)-(5-phospho-D-ribosyl)glycinamide(1-) + (6R)-5,10-methenyltetrahydrofolate <-> 2 H(+) + N(2)-formyl-N(1)-(5-phospho-D-ribosyl)glycinamide(2-) + (6S)-5,6,7,8-tetrahydrofolate in the intracellular. R04326 (EC 2.1.2.2), encoded by Acid_6723. KEGG R04326.
- H(+) + N(2)-formyl-N(1)-(5-phospho-D-ribosyl)glycinamide(2-) + (6S)-5,6,7,8-tetrahydrofolate <-> 10-formyltetrahydrofolate(2-) + N(1)-(5-phospho-D-ribosyl)glycinamide(1-) in the intracellular. 10-Formyltetrahydrofolate:5'-phosphoribosylglycinamide formyltransferase (EC 2.1.2.2), encoded by Acid_6723 or Acid_6430 or MetaCyc_GHSK_2025_MONOMER or MetaCyc_GHSK_6773_MONOMER. KEGG R04325.
- 10-formyltetrahydrofolate(2-) + 5-amino-1-(5-phospho-D-ribosyl)imidazole-4-carboxamide(2-) <-> 5-formamido-1-(5-phospho-D-ribosyl)imidazole-4-carboxamide(2-) + (6S)-5,6,7,8-tetrahydrofolate in the intracellular. 10-Formyltetrahydrofolate:5'-phosphoribosyl-5-amino-4-imidazolecarboxamide formyltransferase (EC 2.1.2.3), encoded by Acid_6430 or Acid_6723 or MetaCyc_GHSK_6479_MONOMER. KEGG R04560.
- (6R)-5,10-methylenetetrahydrofolate + H2O + glycine <-> L-serine + (6S)-5,6,7,8-tetrahydrofolate in the intracellular. 5,10-Methylenetetrahydrofolate:glycine hydroxymethyltransferase (EC 2.1.2.1), encoded by Acid_7017 or Acid_0484 or MetaCyc_GHSK_7068_MONOMER. KEGG R00945.
- NH4(+) + dihydrolipoylprotein + (6R)-5,10-methylenetetrahydrofolate <-> (6S)-5,6,7,8-tetrahydrofolate + S(8)-aminomethyldihydrolipoylprotein in the intracellular. S-aminomethyldihydrolipoylprotein:(6S)-tetrahydrofolate aminomethyltransferase (ammonia-forming) (EC 2.1.2.10), encoded by Acid_0484 or Acid_7017. KEGG R04125.
- L-methionine zwitterion + (6S)-5,6,7,8-tetrahydrofolate <-> homocysteine zwitterion + 5-methyltetrahydrofolate(2-) in the intracellular. 5-Methyltetrahydrofolate:L-homocysteine S-methyltransferase (EC 2.1.1.13, 2.1.1.14), encoded by Acid_2673 or Acid_4184 or Acid_0253 or Acid_2676 or Acid_3332 or Acid_7115 or MetaCyc_GHSK_4220_MONOMER. KEGG R00946.
- H(+) + NADH(2-) + (6R)-5,10-methylenetetrahydrofolate <-> 5-methyltetrahydrofolate(2-) + NAD(+) in the intracellular. 5-methyltetrahydrofolate:NAD+ oxidoreductase (EC 1.5.1.20), encoded by MetaCyc_GHSK_7166_MONOMER. KEGG R07168.
- 2 H(+) + 2 reduced ferredoxin + (6R)-5,10-methylenetetrahydrofolate <-> 2 oxidized ferredoxin + 5-methyltetrahydrofolate(2-) in the intracellular. 5-methyltetrahydrofolate:ferredoxin oxidoreductase (EC 1.5.7.1), no gene assigned. KEGG R01217.
- H(+) + 5-methyltetrahydrofolate(2-) + dimethyl sulfide <-> trimethylsulfonium + (6S)-5,6,7,8-tetrahydrofolate in the intracellular. Trimethylsulfonium:tetrahydrofolate N-methyltransferase (EC 2.1.1.19), no gene assigned. KEGG R02573.
- L-glutamate + 5-formimidoyltetrahydrofolate(2-) <-> N-formimidoyl-L-glutamate(1-) + (6S)-5,6,7,8-tetrahydrofolate in the intracellular. 5-Formiminotetrahydrofolate:L-glutamate N-formiminotransferase (EC 2.1.2.5, 4.3.1.4), encoded by Acid_5208 or MetaCyc_GHSK_5249_MONOMER. KEGG R02287.
- H2O + 10-formyltetrahydrofolate(2-) <-> H(+) + formate + (6S)-5,6,7,8-tetrahydrofolate in the intracellular. 10-Formyltetrahydrofolate amidohydrolase (EC 3.5.1.10), encoded by Acid_0156 or MetaCyc_GHSK_158_MONOMER. KEGG R00944.
- ATP + formate + (6S)-5,6,7,8-tetrahydrofolate <-> 10-formyltetrahydrofolate(2-) + ADP + phosphate in the intracellular. Formate:tetrahydrofolate ligase (ADP-forming) (EC 3.5.4.9, 6.3.4.3), encoded by Acid_6430 or Acid_6723 or MetaCyc_GHSK_4818_MONOMER. KEGG R00943.
- H2O + (6R)-5,10-methenyltetrahydrofolate <-> H(+) + 10-formyltetrahydrofolate(2-) in the intracellular. 5,10-Methenyltetrahydrofolate 5-hydrolase (decyclizing) (EC 3.5.4.9, 6.3.4.3), encoded by Acid_4780 or MetaCyc_GHSK_4818_MONOMER. KEGG R01655.
- (6S)-5,6,7,8-tetrahydrofolate + N-formylmethionyl-tRNA(fMet) <-> 10-formyltetrahydrofolate(2-) + Met-tRNA(Met) in the intracellular. 10-Formyltetrahydrofolate:L-methionyl-tRNA N-formyltransferase (EC 2.1.2.9), encoded by Acid_2747. KEGG R03940.
- H(+) + N-formyl-L-glutamate(2-) + (6S)-5,6,7,8-tetrahydrofolate <-> L-glutamate + 5-Formyltetrahydrofolate in the intracellular. 5-Formyltetrahydrofolate:L-glutamate N-formiminotransferase (EC 2.1.2.5), encoded by Acid_5208. KEGG R03189.
- H2O + (6R)-5,10-methenyltetrahydrofolate <-> H(+) + 5-Formyltetrahydrofolate in the intracellular. S-Aminomethyldihydrolipoylprotein:(6S)-tetrahydrofolate aminomethyltransferase (ammonia-forming) (EC 2.1.2.10), encoded by Acid_0484. KEGG R02300.
- D-alanine zwitterion + (6R)-5,10-methylenetetrahydrofolate + H2O <-> 2-methylserine zwitterion + (6S)-5,6,7,8-tetrahydrofolate in the intracellular. 5,10-Methylenetetrahydrofolate:D-alanine 2-hydroxymethyltransferase (EC 2.1.2.7), encoded by Acid_0484 or Acid_7017. KEGG R01225.
- (6R)-5,10-methylenetetrahydrofolate + NAD(+) <-> NADH(2-) + (6R)-5,10-methenyltetrahydrofolate in the intracellular. 5,10-methylenetetrahydrofolate:NAD+ oxidoreductase (EC 1.5.1.15, 1.5.1.5), encoded by Acid_4780 or MetaCyc_GHSK_4818_MONOMER. KEGG R01218.
- 2 H(+) + 5-formimidoyltetrahydrofolate(2-) <-> NH4(+) + (6R)-5,10-methenyltetrahydrofolate in the intracellular. 5-Formiminotetrahydrofolate ammonia-lyase (cyclizing) (EC 4.3.1.4), encoded by Acid_5208. KEGG R02302.

Genes: Acid_6723, Acid_6430, MetaCyc_GHSK_2025_MONOMER, MetaCyc_GHSK_6773_MONOMER, MetaCyc_GHSK_6479_MONOMER, Acid_4038, MetaCyc_GHSK_4072_MONOMER, Acid_7017, Acid_0484, MetaCyc_GHSK_7068_MONOMER, Acid_2673, Acid_4184, Acid_0253, Acid_2676, Acid_3332, Acid_7115, MetaCyc_GHSK_4220_MONOMER, Acid_5208, MetaCyc_GHSK_5249_MONOMER, Acid_0156, MetaCyc_GHSK_158_MONOMER, Acid_4780, MetaCyc_GHSK_4818_MONOMER, Acid_2747, MetaCyc_GHSK_7166_MONOMER